Lactobacillus gasseri 2016 (Tjmoutinho/Lactobacillus): Purine metabolism
Organism: Lactobacillus gasseri 2016
42 reactions and 27 genes.
The model file names no subsystems; reactions are grouped by the subsystem or pathway that their identifiers have in BiGG, VMH, KEGG or MetaCyc, so a group may be only a fragment of its pathway.

1. ATP phosphohydrolase (protein-secreting), EC 3.6.1.15, 3.6.1.3, 3.6.1.5
   H2O + ATP -> ADP + Phosphate + H+  (cytosol)
   Genes: 1346615_._3_._peg_._1215

2. guanosine-3',5'-bis(diphosphate) 3'-diphosphohydrolase, EC 3.1.7.2
   H2O + Guanosine 3',5'-bis(diphosphate) -> PPi + GDP  (cytosol)
   Genes: 1346615_._3_._peg_._164

3. ATP:AMP phosphotransferase, EC 2.7.4.3
   ATP + AMP + H+ <-> 2 ADP  (cytosol)
   Genes: 1346615_._3_._peg_._938

4. 2'-Deoxyguanosine 5'-triphosphate:oxydized-thioredoxin 2'-oxidoreductase, EC 1.17.4.2
   GTP + trdrd -> H2O + dGTP + trdox  (cytosol)
   Genes: 1346615_._3_._peg_._1574

5. Adenosine 5'-monophosphate phosphohydrolase, EC 3.1.3.5
   H2O + AMP -> Phosphate + Adenosine  (cytosol)
   Genes: 1346615_._3_._peg_._386

6. Adenosine ribohydrolase, EC 3.2.2.1, 3.2.2.7, 3.2.2.8
   H2O + Adenosine <-> D-Ribose + Adenine  (cytosol)
   Genes: 1346615_._3_._peg_._178

7. Xanthosine ribohydrolase, EC 3.2.2.1, 3.2.2.8
   H2O + Xanthosine <-> D-Ribose + XAN  (cytosol)
   Genes: 1346615_._3_._peg_._178

8. Inosine ribohydrolase, EC 3.2.2.1, 3.2.2.2, 3.2.2.8
   H2O + Inosine <-> D-Ribose + HYXN  (cytosol)
   Genes: 1346615_._3_._peg_._178

9. Guanosine ribohydrolase, EC 3.2.2.1, 3.2.2.8
   H2O + Guanosine <-> D-Ribose + Guanine  (cytosol)
   Genes: 1346615_._3_._peg_._178

10. GMP:diphosphate 5-phospho-alpha-D-ribosyltransferase, EC 2.4.2.22, 2.4.2.7, 2.4.2.8
   PRPP + Guanine -> PPi + H+ + GMP  (cytosol)
   Genes: 1346615_._3_._peg_._1096 or 1346615_._3_._peg_._1194

11. inosine-5'-phosphate:NADP+ oxidoreductase (aminating), EC 1.6.6.8, 1.7.1.7
   NADPH + 2 H+ + GMP -> NADP + NH3 + IMP  (cytosol)
   Genes: 1346615_._3_._peg_._1016

12. IMP:L-aspartate ligase (GDP-forming), EC 6.3.4.4
   GTP + L-Aspartate + IMP -> Phosphate + GDP + 2 H+ + Adenylosuccinate  (cytosol)
   Genes: 1346615_._3_._peg_._1017

13. N6-(1,2-dicarboxyethyl)AMP AMP-lyase (fumarate-forming), EC 4.3.2.2
   Adenylosuccinate <-> AMP + Fumarate  (cytosol)
   Genes: 1346615_._3_._peg_._1018 or 1346615_._3_._peg_._1018

14. 1-(5'-Phosphoribosyl)-5-amino-4-(N-succinocarboxamide)-imidazole AMP-lyase, EC 4.3.2.2
   SAICAR <-> H+ + Fumarate + AICAR  (cytosol)
   Genes: 1346615_._3_._peg_._1018 or 1346615_._3_._peg_._1018

15. Inosine 5'-monophosphate phosphohydrolase, EC 3.1.3.5, 3.1.3.99
   H2O + IMP -> Phosphate + Inosine  (cytosol)
   Genes: 1346615_._3_._peg_._386

16. IMP:NAD+ oxidoreductase, EC 1.1.1.205
   H2O + NAD + IMP <-> NADH + H+ + XMP  (cytosol)
   Genes: 1346615_._3_._peg_._1472 or 1346615_._3_._peg_._1473

17. Xanthosine 5'-phosphate phosphohydrolase, EC 3.1.3.5
   H2O + XMP -> Phosphate + Xanthosine  (cytosol)
   Genes: 1346615_._3_._peg_._386

18. Xanthosine-5'-phosphate:L-glutamine amido-ligase (AMP-forming), EC 6.3.5.2
   H2O + ATP + L-Glutamine + XMP -> PPi + AMP + L-Glutamate + 3 H+ + GMP  (cytosol)

19. Guanosine 5'-monophosphate phosphohydrolase, EC 3.1.3.5
   H2O + GMP -> Phosphate + Guanosine  (cytosol)
   Genes: 1346615_._3_._peg_._386

20. ATP:GMP phosphotransferase, EC 2.7.4.8
   ATP + H+ + GMP <-> ADP + GDP  (cytosol)
   Genes: 1346615_._3_._peg_._63 or 1346615_._3_._peg_._63

21. Guanine aminohydrolase, EC 3.5.4.3
   H2O + H+ + Guanine -> NH3 + XAN  (cytosol)
   Genes: 1346615_._3_._peg_._730

22. XMP:pyrophosphate phosphoribosyltransferase, EC 2.4.2.22, 2.4.2.8
   PRPP + XAN -> PPi + H+ + XMP  (cytosol)
   Genes: (1346615_._3_._peg_._1096 or 1346615_._3_._peg_._1194) or 1346615_._3_._peg_._859

23. IMP:diphosphate phospho-D-ribosyltransferase, EC 2.4.2.8
   PRPP + HYXN -> PPi + H+ + IMP  (cytosol)
   Genes: 1346615_._3_._peg_._1096 or 1346615_._3_._peg_._1194

24. AMP:diphosphate phospho-D-ribosyltransferase, EC 2.4.2.7, 2.4.2.8
   PRPP + Adenine -> PPi + AMP + H+  (cytosol)
   Genes: 1346615_._3_._peg_._136

25. ATP:adenosine 5'-phosphotransferase, EC 2.7.1.20, 2.7.1.74
   ATP + Adenosine <-> ADP + AMP + H+  (cytosol)
   Genes: 1346615_._3_._peg_._743

26. Adenosine aminohydrolase, EC 3.5.4.4
   H2O + H+ + Adenosine -> NH3 + Inosine  (cytosol)
   Genes: 1346615_._3_._peg_._730

27. ADPribose ribophosphohydrolase, EC 3.6.1.-, 3.6.1.13, 3.6.1.21
   H2O + ADPribose -> AMP + 2 H+ + ribose-5-phosphate  (cytosol)
   Genes: 1346615_._3_._peg_._253 or 1346615_._3_._peg_._516

28. 2'-Deoxyadenosine 5'-diphosphate:oxidized-thioredoxin 2'-oxidoreductase, EC 1.17.4.1
   ADP + trdrd -> H2O + dADP + trdox  (cytosol)
   Genes: 1346615_._3_._peg_._1240

29. ATP:dAMP phosphotransferase, EC 2.7.4.11, 2.7.4.3
   ATP + H+ + dAMP <-> ADP + dADP  (cytosol)
   Genes: 1346615_._3_._peg_._938

30. ATP:GTP 3'-diphosphotransferase, EC 2.7.6.5
   ATP + GTP <-> AMP + 2 H+ + Guanosine 5'-triphosphate,3'-diphosphate  (cytosol)
   Genes: 1346615_._3_._peg_._164 or (1346615_._3_._peg_._16 or 1346615_._3_._peg_._676)

31. 2',3'-Cyclic AMP 3'-nucleotidohydrolase, EC 3.1.4.16
   H2O + 2',3'-Cyclic AMP -> H+ + 3'-AMP  (cytosol)
   Genes: 1346615_._3_._peg_._187

32. 2',3'-Cyclic GMP 3'-nucleotidohydrolase, EC 3.1.4.16
   H2O + 2',3'-Cyclic GMP -> H+ + Gp  (cytosol)
   Genes: 1346615_._3_._peg_._187

33. 2'-Deoxyguanosine 5'-diphosphate:oxidized-thioredoxin 2'-oxidoreductase, EC 1.17.4.1
   GDP + trdrd -> H2O + dGDP + trdox  (cytosol)
   Genes: 1346615_._3_._peg_._1240

34. ATP:(d)GMP phosphotransferase, EC 2.7.4.12, 2.7.4.8
   ATP + H+ + dGMP <-> ADP + dGDP  (cytosol)
   Genes: 1346615_._3_._peg_._63 or 1346615_._3_._peg_._63

35. 5-Hydroxyisourate amidohydrolase, EC 3.5.2.17
   H2O + 5-Hydroxyisourate -> H+ + 5-Hydroxy-2-oxo-4-ureido-2,5-dihydro-1H-imidazole-5-carboxylate  (cytosol)
   Genes: 1346615_._3_._peg_._409

36. rxn04457
   5-Hydroxy-2-oxo-4-ureido-2,5-dihydro-1H-imidazole-5-carboxylate -> CO2 + (R)-Allantoin  (cytosol)

37. 2'-Deoxyadenosine 5'-triphosphate:oxydized-thioredoxin 2'-oxidoreductase, EC 1.17.4.2
   ATP + trdrd -> H2O + dATP + trdox  (cytosol)
   Genes: 1346615_._3_._peg_._1574

38. 2'-Deoxyguanosine 5'-monophosphate phosphohydrolase, EC 3.1.3.5
   H2O + dGMP -> Phosphate + Deoxyguanosine  (cytosol)
   Genes: 1346615_._3_._peg_._386

39. ATP:deoxyguanosine 5'-phosphotransferase, EC 2.7.1.113
   ATP + Deoxyguanosine <-> ADP + H+ + dGMP  (cytosol)
   Genes: ((1346615_._3_._peg_._1395 or 1346615_._3_._peg_._1396) and (1346615_._3_._peg_._1395 or 1346615_._3_._peg_._1396)) or (1346615_._3_._peg_._1395 or 1346615_._3_._peg_._1396)

40. ATP:deoxyadenosine 5'-phosphotransferase, EC 2.7.1.76
   ATP + Deoxyadenosine <-> ADP + H+ + dAMP  (cytosol)
   Genes: (1346615_._3_._peg_._1395 or 1346615_._3_._peg_._1396) and (1346615_._3_._peg_._1395 or 1346615_._3_._peg_._1396)

41. 2'-Deoxyadenosine 5'-monophosphate phosphohydrolase, EC 3.1.3.5
   H2O + dAMP -> Phosphate + Deoxyadenosine  (cytosol)
   Genes: 1346615_._3_._peg_._386

42. Deoxyadenosine aminohydrolase, EC 3.5.4.4
   H2O + H+ + Deoxyadenosine -> NH3 + Deoxyinosine  (cytosol)
   Genes: 1346615_._3_._peg_._730

Genes: 1346615_._3_._peg_._1096, 1346615_._3_._peg_._1194, 1346615_._3_._peg_._1215, 1346615_._3_._peg_._1018, 1346615_._3_._peg_._164, 1346615_._3_._peg_._1016, 1346615_._3_._peg_._938, 1346615_._3_._peg_._386, 1346615_._3_._peg_._1574, 1346615_._3_._peg_._1395, 1346615_._3_._peg_._1396, 1346615_._3_._peg_._178, 1346615_._3_._peg_._136, 1346615_._3_._peg_._1017, 1346615_._3_._peg_._63, 1346615_._3_._peg_._859, 1346615_._3_._peg_._253, 1346615_._3_._peg_._516, 1346615_._3_._peg_._1240, 1346615_._3_._peg_._16, 1346615_._3_._peg_._676, 1346615_._3_._peg_._187, 1346615_._3_._peg_._1472, 1346615_._3_._peg_._1473, 1346615_._3_._peg_._743, 1346615_._3_._peg_._409, 1346615_._3_._peg_._730